Glycerophospholipid metabolism in Neisseria zoodegmatis
Subsystem of 326523.5 (emmamglass/ProbioticsAndWomensHealth), a genome-scale metabolic model of Neisseria zoodegmatis. It holds 22 reactions and 21 genes.
The model file names no subsystems; reactions are grouped by the subsystem or pathway that their identifiers have in BiGG, VMH, KEGG or MetaCyc, so a group may be only a fragment of its pathway.
Gene identifiers with a prefix, such as nzo:SAMEA4504057_0084, appear to be sequence matches in KEGG and can belong to other species.

1. RXN-6841, EC 1.1.5.3, 1.1.99.5
   FAD + Glycerol-3-phosphate ⇌ Glycerone-phosphate + FADH2  (cytosol)
   Genes: nzo:SAMEA4504057_0084

2. 1.1.1.8-RXN, EC 1.1.1.94
   NAD + Glycerol-3-phosphate ⇌ NADH + H+ + Glycerone-phosphate  (cytosol)
   Genes: nzo:SAMEA4504057_0695

3. Glycerol-3-Phosphate Dehydrogenase (Nad(P)+)-(Nadp), EC 1.1.1.94
   NADP + Glycerol-3-phosphate ⇌ NADPH + H+ + Glycerone-phosphate  (cytosol)
   Genes: nzo:SAMEA4504057_0695

4. Phosphatidylcholine phosphatidohydrolase, EC 3.1.4.4
   Lecithin + H2O ⇌ Choline + H+ + 1,2-diacyl-sn-glycerol 3-phosphate  (cytosol)
   Genes: dap:Dacet_2605 or pfg:AB870_00235

5. Phosphatidylethanolamine phosphatidohydrolase, EC 3.1.4.4
   Phosphatidylethanolamine + H2O ⇌ 1,2-diacyl-sn-glycerol 3-phosphate + H+ + Aminoethanol  (cytosol)
   Genes: dap:Dacet_2605 or pfg:AB870_00235

6. Ethanolamine Ammonia-Lyase (Acetaldehyde-Forming), EC 4.3.1.7
   Aminoethanol → NH3 + Acetaldehyde  (cytosol)
   Genes: csq:CSCA_1624

7. CTP:phosphatidate cytidyltransferase, EC 2.7.7.41
   CTP + 1,2-diacyl-sn-glycerol 3-phosphate ⇌ PPi + CDP-diacylglycerol  (cytosol)
   Genes: nzo:SAMEA4504057_2332 or nzo:SAMEA4504057_0493 or ppud:DW66_4891

8. CDPdiacylglycerol:sn-glycerol-3-phosphate 3-phosphatidyltransferase, EC 2.7.8.5
   Glycerol-3-phosphate + CDP-diacylglycerol ⇌ CMP + H+ + Phosphatidylglycerophosphate  (cytosol)
   Genes: nzo:SAMEA4504057_2278

9. Phosphatidylglycerophosphate phosphohydrolase, EC 3.1.3.27
   Phosphatidylglycerophosphate + H2O ⇌ Phosphate + Phosphatidylglycerol  (cytosol)
   Genes: nzo:SAMEA4504057_0686

10. cardiolipin synthase, EC 2.7.8.-
   2 Phosphatidylglycerol ⇌ Cardiolipin + Glycerol  (cytosol)
   Genes: rpon:G3256_03610 or xph:XppCFBP6546_13635 or nzo:SAMEA4504057_1180 or wcf:C6P13_07610

11. Cdp-Diacylglycerol:Phosphatidylglycerol 3-Phosphatidyltransferase, EC 2.7.8.-
   CDP-diacylglycerol + Phosphatidylglycerol ⇌ Cardiolipin + CMP + H+  (cytosol)
   Genes: nzo:SAMEA4504057_0750

12. Phsophatidyl-L-serine carboxy-lyase, EC 4.1.1.65
   H+ + ps_BS ⇌ CO2 + Phosphatidylethanolamine  (cytosol)
   Genes: nzo:SAMEA4504057_0873 or lbl:LBL_1850 or lst:LSS_02669 or lbj:LBJ_1632

13. Phosphatidylethanolamine 2-acylhydrolase, EC 3.1.1.4
   H2O + Phosphatidylethanolamine ⇌ L-2-Lysophosphatidylethanolamine + Carboxylic acid + H+  (cytosol)
   Genes: nzo:SAMEA4504057_0745

14. L-2-Lysophosphatidylethanolamine aldehydohydrolase, EC 3.1.1.5
   L-1-Lysophosphatidylethanolamine + H2O ⇌ Glycerophosphoethanolamine + Carboxylic acid + H+  (cytosol)
   Genes: aym:YM304_37040

15. 1-Acyl-sn-glycero-3-phosphoethanolamine aldehydohydrolase, EC 3.1.1.5
   L-2-Lysophosphatidylethanolamine + H2O ⇌ Carboxylic acid + H+ + Glycerophosphoethanolamine  (cytosol)
   Genes: aym:YM304_37040

16. 2-Lysophosphatidylcholine Acylhydrolase, EC 3.1.1.5
   2-Lysolecithin + H2O ⇌ Carboxylic acid + H+ + Glycerophosphocholine  (cytosol)
   Genes: aym:YM304_37040

17. Phosphatidylserine 1-acylhydrolase, EC 3.1.1.32
   H2O + ps_BS ⇌ 2-Acyl-sn-glycero-3-phosphoserine + Carboxylic acid + H+  (cytosol)
   Genes: nzo:SAMEA4504057_0745

18. Phosphatidylethanolamine 1-acylhydrolase, EC 3.1.1.32
   H2O + Phosphatidylethanolamine ⇌ Carboxylic acid + H+ + L-1-Lysophosphatidylethanolamine  (cytosol)
   Genes: nzo:SAMEA4504057_0745

19. 2-Acyl-sn-glycero-3-phosphocholine acylhydrolase, EC 3.1.1.5
   3-Lysolecithin + H2O ⇌ Glycerophosphocholine + H+ + Fatty acid  (cytosol)
   Genes: aym:YM304_37040

20. Phosphatidylcholine 2-acylhydrolase, EC 3.1.1.4
   H2O + Lecithin ⇌ H+ + 2-Lysolecithin + Fatty acid  (cytosol)
   Genes: nzo:SAMEA4504057_0745

21. Phosphatidylcholine 1-acylhydrolase, EC 3.1.1.32
   H2O + Lecithin ⇌ H+ + 3-Lysolecithin + Fatty acid  (cytosol)
   Genes: nzo:SAMEA4504057_0745

22. CTP:sn-glycerol-3-phosphate cytidylyltransferase, EC 2.7.7.39
   CTP + Glycerol-3-phosphate ⇌ CDPglycerol + PPi  (cytosol)